One subsystem of 1196189.3 (emmamglass/PATHGENN), a genome-scale metabolic model of Listeria monocytogenes serotype 1/2a str. 10-1046: 14 reactions and 11 genes.
The model file names no subsystems; reactions are grouped by the subsystem or pathway that their identifiers have in BiGG, VMH, KEGG or MetaCyc, so a group may be only a fragment of its pathway.
Identifiers like agg:C1N71_08175 are KEGG genes, often of other species, which seem to stand in for this genome's matching genes.

1. 3-Hydroxy-2-methylpropanoate:NAD+ oxidoreductase, EC 1.1.1.31, 1.1.1.35
   (2R)-3-hydroxy-2-methylpropanoate + NAD ⇌ (2S)-2-methyl-3-oxopropanoate + NADH + H+  (cytosol)
   Genes: agg:C1N71_08175 or rhj:HZY79_16025 or lmo:lmo1005

2. Methylmalonate-Semialdehyde Dehydrogenase (Acylating), EC 1.2.1.27
   NAD + CoA + (2S)-2-methyl-3-oxopropanoate ⇌ NADH + CO2 + Propionyl-CoA  (cytosol)
   Genes: lmn:LM5578_0417

3. (R)-Methylmalonyl-Coa Coa-Carbonylmutase, EC 5.4.99.2
   L-methylmalonyl-CoA ⇌ Succinyl-CoA  (cytosol)
   Genes: lis:LIL_20263

4. (S)-3-Hydroxyisobutyryl-CoA hydro-lyase, EC 4.2.1.17
   Methacrylyl-CoA + H2O ⇌ (S)-3-Hydroxyisobutyryl-CoA  (cytosol)
   Genes: dex:HWD60_13890

5. Enoyl-Coa Hydratase, 3-Hydroxyisovaleryl-Coa Forming, EC 4.2.1.17
   Dimethylacryloyl-CoA + H2O ⇌ 3-Hydroxyisovaleryl-CoA  (cytosol)
   Genes: dex:HWD60_13890

6. Unsaturated Acyl-Coa Hydratase, EC 4.2.1.17
   2-methyl-3-hydroxy-butyryl-CoA ⇌ Tiglyl-CoA + H2O  (cytosol)
   Genes: dex:HWD60_13890

7. Valine Transaminase, EC 2.6.1.42, 2.6.1.6
   2-Oxoglutarate + L-Valine ⇌ L-Glutamate + 3-Methyl-2-oxobutanoate  (cytosol)
   Genes: lmn:LM5578_1060

8. Isoleucine Transaminase, EC 2.6.1.42
   L-Isoleucine + 2-Oxoglutarate ⇌ L-Glutamate + 3MOP  (cytosol)
   Genes: lmn:LM5578_1060

9. BRANCHED-CHAINAMINOTRANSFERLEU-RXN, EC 2.6.1.42, 2.6.1.6, 2.6.1.67
   L-Leucine + 2-Oxoglutarate ⇌ L-Glutamate + 4MOP  (cytosol)
   Genes: lmn:LM5578_1060

10. 3-methyl-2-oxobutanoate dehydrogenase, 4-Methyl-2-oxopentanoate transforming, EC 1.2.4.4
   4MOP + TPP + H+ ⇌ 3-Methyl-1-hydroxybutyl-TPP + CO2  (cytosol)
   Genes: lmo:lmo1372 or lmn:LM5578_1513 or sta:STHERM_c19760

11. 3-methyl-2-oxobutanoate dehydrogenase, 3-Methyl-2-oxopentanoate transforming, EC 1.2.4.4
   3MOP + TPP + H+ ⇌ 2-Methyl-1-hydroxybutyl-TPP + CO2  (cytosol)
   Genes: lmo:lmo1372 or lmn:LM5578_1513 or sta:STHERM_c19760

12. 3-methyl-2-oxobutanoate dehydrogenase, EC 1.2.4.4
   TPP + H+ + 3-Methyl-2-oxobutanoate ⇌ CO2 + 2-Methyl-1-hydroxypropyl-TPP  (cytosol)
   Genes: lmo:lmo1372 or lmn:LM5578_1513 or sta:STHERM_c19760

13. 3-methyl-2-oxobutanoate dehydrogenase, 2-Methyl-1-hydroxypropyl-ThPP transforming, EC 1.2.4.4
   2-Methyl-1-hydroxypropyl-TPP + Lipoamide ⇌ TPP + S-(2-Methylpropionyl)-dihydrolipoamide  (cytosol)
   Genes: lmo:lmo1372 or lmn:LM5578_1513 or sta:STHERM_c19760

14. Dihydrolipoyllysine-Residue (2-Methylpropanoyl)Transferase, Isobutyryl-Coa Forming, EC 2.3.1.168
   CoA + S-(2-Methylpropionyl)-dihydrolipoamide ⇌ Isobutyryl-CoA + Dihydrolipoamide  (cytosol)
   Genes: lmn:LM5578_1514

Subsystem: Valine, leucine and isoleucine degradation